iJN746 (federatedcloud/DouglasMetabolicModels): Steroid biosynthesis
Organism: Pseudomonas putida KT2440
10 reactions and 9 genes.

reaction | equation | compartment | EC | gene rule | PMID
1 deoxy D xylulose 5 phosphate synthase | Glyceraldehyde 3 phosphate + H + Pyruvate -> CO2 + 1 deoxy D xylulose 5 phosphate | cytosol | 2.2.1.7 | PP_0527 | -
1 deoxy D xylulose reductoisomerase | 1 deoxy D xylulose 5 phosphate + H + Nicotinamide adenine dinucleotide phosphate reduced -> 2 C methyl D erythritol 4 phosphate + NADP+ | cytosol | 1.1.1.267 | PP_1597 | -
2 C methyl D erythritol 4 phosphate cytidylyltransferase | 2 C methyl D erythritol 4 phosphate + CTP + H -> 4 cytidine 5 diphospho 2 C methyl D erythritol + Diphosphate | cytosol | 2.7.7.60 | PP_1614 | -
4 cytidine 5 diphospho 2 C methyl D erythritol kinase | 4 cytidine 5 diphospho 2 C methyl D erythritol + ATP -> 2 phospho 4 cytidine 5 diphospho 2 C methyl D erythritol + ADP + H | cytosol | 2.7.1.148 | PP_0723 | -
2 C methyl D erythritol 2 4 cyclodiphosphate synthase | 2 phospho 4 cytidine 5 diphospho 2 C methyl D erythritol -> 2 C methyl D erythritol 2 4 cyclodiphosphate + CMP | cytosol | 4.6.1.12 | PP_1618 | -
2C methyl D erythritol 2 4 cyclodiphosphate dehydratase | 2 C methyl D erythritol 2 4 cyclodiphosphate + H -> 1 hydroxy 2 methyl 2 E butenyl 4 diphosphate + H2O | cytosol | - | PP_0853 | -
1 hydroxy 2 methyl 2 E butenyl 4 diphosphate reductase ipdp | H + 1 hydroxy 2 methyl 2 E butenyl 4 diphosphate + Nicotinamide adenine dinucleotide reduced -> H2O + Isopentenyl diphosphate + NAD+ | cytosol | 1.17.1.2 | PP_0606 | -
dimethylallyltranstransferase | Dimethylallyl diphosphate + Isopentenyl diphosphate -> Geranyl diphosphate + Diphosphate | cytosol | 2.5.1.1 | PP_0528 | -
geranyltranstransferase | Geranyl diphosphate + Isopentenyl diphosphate -> Farnesyl diphosphate + Diphosphate | cytosol | 2.5.1.10 | PP_0528 | -
isopentenyl diphosphate D isomerase | Isopentenyl diphosphate <-> Dimethylallyl diphosphate | cytosol | 5.3.3.2 | PP_0565 | -

Genes: PP_0723, PP_0528, PP_1597, PP_0527, PP_0565, PP_0606, PP_0853, PP_1618, PP_1614